Organism: Saccharomyces cerevisiae S288C
Source: YMDB

## Proteins
Probable 1-acyl-sn-glycerol-3-phosphate acyltransferase (SLC1, YDL052C, P33333); Glycerol-3-phosphate O-acyltransferase 1 (GPT1, YBL011W, P32784); Glycerol-3-phosphate O-acyltransferase 2 (GPT2, YKR067W, P36148); Lysophospholipid acyltransferase (ALE1, YOR175C, Q08548); CDP-diacylglycerol--glycerol-3-phosphate 3-phosphatidyltransferase (PGS1, YCL004W, P25578); Phosphatidate cytidylyltransferase (CDS1, YBR029C, P38221); Cardiolipin synthase (CRD1, YDL142C, Q07560); Lipase 5 (TGL5, YOR081C, Q12043); Lipase 4 (TGL4, YKR089C, P36165); Phosphatidylglycerophosphatase GEP4, mitochondrial (GEP4, YHR100C, P38812); Taz1p (N1NWI7); Cld1p (N1P9W4); Mitochondrial distribution and morphology protein 35 (MDM35, YKL053C-A, O60200); Mitochondrial distribution and morphology protein 10 (MDM10, YAL010C, P18409); Maintenance of mitochondrial morphology protein 1 (MMM1, YLL006W, P41800); Mitochondrial distribution and morphology protein 34 (MDM34, YGL219C, P53083); Phosphatidate cytidylyltransferase, mitochondrial (TAM41, YGR046W, P53230); Protein UPS1, mitochondrial (UPS1, YLR193C, Q05776); Lysophosphatidic acid:oleoyl-CoA acyltransferase 1 (LOA1, YPR139C, Q06508); Mitochondrial distribution and morphology protein 12 (MDM12, YOL009C, Q92328)

## Metabolites
Coenzyme A; Glycerol 3-phosphate; Pyrophosphate; LPA(16:0/0:0); Cytidine triphosphate; Palmityl-CoA; Dihydroxyacetone phosphate; Cytidine monophosphate; NADPH; NADP; hexadec-2-enoyl-CoA; palmitoyl-CoA; hydron; water; phosphate; PA(16:0/16:0); PA(16:0/16:1(9Z)); CL(16:0/16:0/18:0/22:1(9Z)); 1-MLCL(0:0/16:0/16:0/18:0); 2-MLCL(16:0/16:0/18:0/0:0); CDP-DG(16:0/16:0); CDP-DG(18:0/22:1(9Z)); PGP(16:0/16:0); PG(16:0/16:0); Glycerone phosphate

## Reactions of these enzymes among the pathway's metabolites
1. PA(16:0/16:0) + hydron + Cytidine triphosphate => Pyrophosphate + CDP-DG(16:0/16:0); enzyme: Phosphatidate cytidylyltransferase (CDS1), Phosphatidate cytidylyltransferase, mitochondrial (TAM41)
2. CDP-DG(16:0/16:0) + Glycerol 3-phosphate => PGP(16:0/16:0) + hydron + Cytidine monophosphate; enzyme: CDP-diacylglycerol--glycerol-3-phosphate 3-phosphatidyltransferase (PGS1)
3. PGP(16:0/16:0) + water => phosphate + PG(16:0/16:0); enzyme: Phosphatidylglycerophosphatase GEP4, mitochondrial (GEP4)
4. PG(16:0/16:0) + CDP-DG(18:0/22:1(9Z)) => Cytidine monophosphate + Hydrogen Ion + CL(16:0/16:0/18:0/22:1(9Z)); enzyme: Cardiolipin synthase (CRD1)
5. CL(16:0/16:0/18:0/22:1(9Z)) => 1-MLCL(0:0/16:0/16:0/18:0); enzyme: Cld1p (N1P9W4)
6. 2-MLCL(16:0/16:0/18:0/0:0) => CL(16:0/16:0/18:0/22:1(9Z)); enzyme: Taz1p (N1NWI7)

Pathway: Cardiolipin Biosynthesis CL(16:0/16:0/18:0/22:1(9Z)) (PW012445)